One subsystem of iGC535_Phenol (abzuniga22/gem3), a genome-scale metabolic model of Nitrosomonas europaea: 8 reactions and 11 genes.

- L-Serine -> Ammonium + Pyruvate in the cytosol. L-serine deaminase (EC 4.3.1.15, 4.3.1.17, 4.3.1.19), encoded by (ALW85_RS02015) or (ALW85_RS03660).
- H2O + O-Phospho-L-homoserine -> Phosphate + L-Threonine in the cytosol. Threonine synthase (EC 4.2.3.1), encoded by ALW85_RS12355.
- L-Threonine <-> Acetaldehyde + Glycine in the cytosol. Threonine aldolase (EC 4.1.2.48, 4.1.2.5), encoded by (ALW85_RS12300) or (ALW85_RS12335).
- Glycine + H+ + Lipoylprotein -> S Aminomethyldihydrolipoylprotein + CO2 in the cytosol. Glycine-cleavage complex (EC 1.4.4.2), encoded by (ALW85_RS03200) and (ALW85_RS03205).
- S Aminomethyldihydrolipoylprotein + 5,6,7,8-Tetrahydrofolate -> Dihydrolipolprotein + 5,10-Methylenetetrahydrofolate + Ammonium in the cytosol. Glycine cleavage complex (EC 2.1.2.10), encoded by (ALW85_RS03200) and (ALW85_RS03205).
- Dihydrolipolprotein + NAD+ -> H+ + Lipoylprotein + NADH in the cytosol. Glycine-cleavage complex (EC 1.8.1.4), encoded by (ALW85_RS03200) and (ALW85_RS03205).
- Glycine + NAD+ + 5,6,7,8-Tetrahydrofolate -> CO2 + 5,10-Methylenetetrahydrofolate + NADH + Ammonium in the cytosol. Glycine Cleavage System (EC 1.4.4.2, 1.8.1.4, 2.1.2.10), encoded by (ALW85_RS04040) or (ALW85_RS11260) or (ALW85_RS12095) or ((ALW85_RS03200) and (ALW85_RS03205)) or (ALW85_RS03210).
- L-Threonine -> 2-Oxobutanoate + Ammonium in the cytosol. L-threonine deaminase (EC 4.3.1.19), encoded by ALW85_RS03660.

Genes: ALW85_RS03200, ALW85_RS03205, ALW85_RS04040, ALW85_RS11260, ALW85_RS12095, ALW85_RS03210, ALW85_RS02015, ALW85_RS03660, ALW85_RS12300, ALW85_RS12335, ALW85_RS12355

Subsystem: Glycine, serine and threonine metabolism